One subsystem of Path2Models BMID000000141236, a genome-scale metabolic model of Streptococcus pyogenes serotype M5 (strain Manfredo): 6 reactions and 12 genes.
The model assigns no subsystems; reactions are grouped by the KEGG pathway of their KEGG reaction, so a group may be only a fragment of its pathway. Arrows are two-way because the pipeline did not curate directions.

1. L-ribulose-5-phosphate 4-epimerase, EC 5.1.3.4
   D-xylulose 5-phosphate(2-) <=> L-ribulose 5-phosphate(2-)  (intracellular)
   Genes: SpyM50147

2. L-ribulose-5-phosphate 3-epimerase, EC 5.-.-.-, 5.1.3.1, 5.1.3.22
   L-xylulose 5-phosphate(2-) <=> L-ribulose 5-phosphate(2-)  (intracellular)
   Genes: SpyM50146

3. UDP-glucose:NAD+ 6-oxidoreductase, EC 1.1.1.22
   H2O + UDP-D-glucose(2-) + 2 NAD(+) <=> 3 H(+) + 2 NADH(2-) + UDP-alpha-D-glucuronate(3-)  (intracellular)
   Genes: SpyM51415 or SpyM51825

4. R07671, EC 2.7.1.69
   ascorbate + Protein N(pi)-phospho-L-histidine <=> Protein histidine + L-ascorbate-6-phosphate  (intracellular)
   Genes: SpyM50142 or SpyM50143 or SpyM50144 or SpyM51635 or SpyM51636 or SpyM51637

5. R07677, EC 3.1.1.-
   H2O + L-ascorbate-6-phosphate <=> H(+) + 3-dehydro-L-gulonate 6-phosphate  (intracellular)
   Genes: SpyM50149

6. 3-dehydro-L-gulonate-6-phosphate carboxy-lyase, EC 4.1.1.85
   H(+) + 3-dehydro-L-gulonate 6-phosphate <=> L-xylulose 5-phosphate(2-) + CO(2)  (intracellular)
   Genes: SpyM50145

Subsystem: Ascorbate and aldarate metabolism